Pathway: Cysteine and methionine metabolism - Candidatus Hodgkinia cicadicola Dsem
KEGG pathway hci00270
Organism: Candidatus Hodgkinia cicadicola Dsem (Prokaryotes > Bacteria > Alphaproteobacteria > Hodgkinia)
The steps and any description are KEGG's general ones. This genome's genes are matched to them by orthology.
Only part of this genome's gene assignments is listed here.
Class: Metabolism > Amino acid metabolism

[Cysteine biosynthesis, serine => cysteine (module M00021, complete in this genome)]
1) L-Serine <=> O-Acetyl-L-serine. L-Serine + Acetyl-CoA <=> O-Acetyl-L-serine + CoA (R00586, EC 2.3.1.30). Catalysed by serine O-acetyltransferase: cysE (HCDSEM_145).
2) O-Acetyl-L-serine + Hydrogen sulfide => L-Cysteine. O-Acetyl-L-serine + Hydrogen sulfide <=> L-Cysteine + Acetate (R00897, EC 2.5.1.47). Catalysed by cysteine synthase: cysK (HCDSEM_110).

[Further reactions]
- L-Cystathionine => L-Homocysteine. L-Cystathionine + H2O <=> L-Homocysteine + Ammonia + Pyruvate (R01286, EC 4.4.1.13). Catalysed by cysteine-S-conjugate beta-lyase: metC (HCDSEM_144).
- L-Homocysteine => L-Methionine. 5-Methyltetrahydrofolate + L-Homocysteine <=> Tetrahydrofolate + L-Methionine (R00946, EC 2.1.1.13). Catalysed by 5-methyltetrahydrofolate--homocysteine methyltransferase: metH (HCDSEM_166).
- L-Cysteine <=> Pyruvate. L-Cysteine + H2O <=> Hydrogen sulfide + Pyruvate + Ammonia (R00782, EC 4.4.1.13). Catalysed by cysteine-S-conjugate beta-lyase: metC.
- L-Cystine => Thiocysteine. L-Cystine + H2O <=> Pyruvate + Ammonia + Thiocysteine (R02408, EC 4.4.1.13). Catalysed by cysteine-S-conjugate beta-lyase: metC.
- O-Phospho-L-serine => L-Cysteine. O-Phospho-L-serine + Hydrogen sulfide <=> L-Cysteine + Orthophosphate (R07274, EC 2.5.1.47). Catalysed by cysteine synthase: cysK.

[Modules complete in this genome]
- Cysteine biosynthesis, serine => cysteine (M00021)
